One subsystem of AGORA 1.03 Aneurinibacillus aneurinilyticus ATCC 12856, a genome-scale metabolic model of Aneurinibacillus aneurinilyticus ATCC 12856: 17 reactions and 9 genes.

1. S-adenosylmethione:2-demthylmenaquinone methyltransferase (menaquinone 8)
   2-Demethylmenaquinone 8 + S-Adenosyl-L-methionine <=> S-Adenosyl-L-homocysteine + H+ + Menaquinone 8  (cytosol)
   Genes: g.216026.CDS.3737

2. 2-heptaprenyl-1,4-naphthoquinone methyltransferase (EC 2.1.1.163)
   S-Adenosyl-L-methionine + Demethylphylloquinone <=> S-Adenosyl-L-homocysteine + H+ + phylloquinone  (cytosol)
   Genes: g.216026.CDS.3737 or (g.216026.CDS.3737 or g.216026.CDS.3093)

3. Hydroxybenzoate octaprenyltransferase, EC 2.5.1.39
   4-hydroxybenzoate + all-trans-Octaprenyl diphosphate => 3-Octaprenyl-4-hydroxybenzoate + Diphosphate  (cytosol)
   Genes: g.216026.CDS.3023

4. Octaprenyl-hydroxybenzoate decarboxylase, EC 4.1.1.98
   3-Octaprenyl-4-hydroxybenzoate + H+ => 2-Octaprenylphenol + CO2  (cytosol)
   Genes: g.216026.CDS.3990 or g.216026.CDS.3842

5. R04987
   2-Octaprenylphenol + H+ + NADPH + O2 => 2-Octaprenyl-6-hydroxyphenol + H2O + NADP+  (cytosol)
   Genes: g.216026.CDS.1327

6. 2-octaprenyl-6-hydroxyphenol methylase, EC 2.1.1.222
   2-Octaprenyl-6-hydroxyphenol + S-Adenosyl-L-methionine => 2-Octaprenyl-6-methoxyphenol + S-Adenosyl-L-homocysteine + H+  (cytosol)
   Genes: unknown gene

7. 2-octaprenyl-6-methoxyphenol hydroxylase (anaerobic)
   2-Octaprenyl-6-methoxyphenol + 2 ATP + 3 H2O + NAD+ => 2-Octaprenyl-6-methoxy-1,4-benzoquinol + 2 ADP + 3 H+ + NADH + 2 phosphate  (cytosol)

8. 2-Octaprenyl-6-methoxy-benzoquinol methylase, EC 2.1.1.201
   2-Octaprenyl-6-methoxy-1,4-benzoquinol + S-Adenosyl-L-methionine => 2-Octaprenyl-3-methyl-6-methoxy- 1,4-benzoquinol + S-Adenosyl-L-homocysteine + H+  (cytosol)

9. 2-Octaprenyl-3-methyl-6-methoxy-1,4-benzoquinol hydroxylase (anaerobic)
   2-Octaprenyl-3-methyl-6-methoxy- 1,4-benzoquinol + 2 ATP + 3 H2O + NAD+ => 2-Octaprenyl-3-methyl-5-hydroxy-6-methoxy-1,4-benzoquinol + 2 ADP + 3 H+ + NADH + 2 phosphate  (cytosol)

10. 3-Dimethylubiquinonol 3-methyltransferase, EC 2.1.1.64
   2-Octaprenyl-3-methyl-5-hydroxy-6-methoxy-1,4-benzoquinol + S-Adenosyl-L-methionine => S-Adenosyl-L-homocysteine + H+ + Ubiquinol-8  (cytosol)

11. 2-Octaprenylphenol hydroxylase (anaerobic)
   2-Octaprenylphenol + 2 ATP + 3 H2O + NAD+ => 2-Octaprenyl-6-hydroxyphenol + 2 ADP + 3 H+ + NADH + 2 phosphate  (cytosol)

12. isochorismate synthase, EC 5.4.4.2
   chorismate <=> Isochorismate  (cytosol)
   Genes: unknown gene

13. 2 succinyl 6 hydroxy 2 4 cyclohexadiene 1 carboxylate synthase
   2-Oxoglutarate + H+ + Isochorismate <=> 2-Succinyl-6-hydroxy-2,4-cyclohexadiene-1-carboxylate + CO2 + pyruvate  (cytosol)
   Genes: unknown gene

14. O-succinylbenzoate-CoA synthase, EC 4.2.1.113
   2-Succinyl-6-hydroxy-2,4-cyclohexadiene-1-carboxylate => H2O + o-Succinylbenzoate  (cytosol)
   Genes: g.216026.CDS.1578 or g.216026.CDS.952

15. o-succinylbenzoate-CoA ligase, EC 6.2.1.26
   ATP + CoA + o-Succinylbenzoate => AMP + Diphosphate + O-Succinylbenzoyl-CoA  (cytosol)
   Genes: unknown gene

16. naphthoate synthase, EC 4.1.3.36
   O-Succinylbenzoyl-CoA => CoA + 1,4-Dihydroxy-2-naphthoate  (cytosol)
   Genes: g.216026.CDS.4772

17. 1,4-dihydroxy-2-naphthoate octaprenyltransferase, EC 2.5.1.74
   1,4-Dihydroxy-2-naphthoate + H+ + all-trans-Octaprenyl diphosphate => 2-Demethylmenaquinol 8 + CO2 + Diphosphate  (cytosol)
   Genes: unknown gene

Genes: g.216026.CDS.3737, g.216026.CDS.3023, g.216026.CDS.1327, g.216026.CDS.4772, g.216026.CDS.3990, g.216026.CDS.3842, g.216026.CDS.3093, g.216026.CDS.1578, g.216026.CDS.952

Subsystem: Ubiquinone and other terpenoid-quinone biosynthesis